A KEGG organism pathway
Organism: Halomonas sp. TD01 (Prokaryotes > Bacteria > other Gammaproteobacteria > Halomonas) (part 1 of 3)
Genes are placed on KEGG's reference pathway by orthology. The organism may not use every step.

Reaction sequence 1
(1) Pyruvate <=> (S)-2-Acetolactate. (S)-2-Acetolactate + CO2 <=> 2 Pyruvate (R00226, EC 2.2.1.6). Catalysed by acetolactate synthase I/II/III large subunit: HPTD01_1679, HPTD01_1767; acetolactate synthase I/III small subunit: HPTD01_1768.
(2) (S)-2-Acetolactate <=> 3-Hydroxy-3-methyl-2-oxobutanoic acid (R05071, EC 1.1.1.86). Catalysed by ketol-acid reductoisomerase: HPTD01_1771.
(3) 3-Hydroxy-3-methyl-2-oxobutanoic acid <=> (R)-2,3-Dihydroxy-3-methylbutanoate. (R)-2,3-Dihydroxy-3-methylbutanoate + NADP+ <=> 3-Hydroxy-3-methyl-2-oxobutanoic acid + NADPH + H+ (R04440, EC 1.1.1.86). Catalysed by ketol-acid reductoisomerase: HPTD01_1771.
  Alternative to steps 2-3: (S)-2-Acetolactate => (R)-2,3-Dihydroxy-3-methylbutanoate. (R)-2,3-Dihydroxy-3-methylbutanoate + NADP+ <=> (S)-2-Acetolactate + NADPH + H+ (R04439, EC 1.1.1.86). Catalysed by ketol-acid reductoisomerase: HPTD01_1771.
(4) (R)-2,3-Dihydroxy-3-methylbutanoate <=> 3-Methyl-2-oxobutanoic acid. (R)-2,3-Dihydroxy-3-methylbutanoate <=> 3-Methyl-2-oxobutanoic acid + H2O (R04441, EC 4.2.1.9). Catalysed by dihydroxy-acid dehydratase: HPTD01_2283, HPTD01_2400.
(5) 3-Methyl-2-oxobutanoic acid <=> L-Valine. L-Valine + 2-Oxoglutarate <=> 3-Methyl-2-oxobutanoic acid + L-Glutamate (R01214, EC 2.6.1.42). Catalysed by branched-chain amino acid aminotransferase: HPTD01_472, HPTD01_566.
(6) New starting compound: 2-Oxobutanoate <=> (S)-2-Aceto-2-hydroxybutanoate. Pyruvate + 2-Oxobutanoate <=> (S)-2-Aceto-2-hydroxybutanoate + CO2 (R08648, EC 2.2.1.6). Catalysed by acetolactate synthase I/II/III large subunit: HPTD01_1679, HPTD01_1767; acetolactate synthase I/III small subunit: HPTD01_1768.
(7) (S)-2-Aceto-2-hydroxybutanoate <=> (R)-3-Hydroxy-3-methyl-2-oxopentanoate (R05069, EC 1.1.1.86). Catalysed by ketol-acid reductoisomerase: HPTD01_1771.
(8) (R)-3-Hydroxy-3-methyl-2-oxopentanoate <=> (R)-2,3-Dihydroxy-3-methylpentanoate. (R)-2,3-Dihydroxy-3-methylpentanoate + NADP+ <=> (R)-3-Hydroxy-3-methyl-2-oxopentanoate + NADPH + H+ (R05068, EC 1.1.1.86). Catalysed by ketol-acid reductoisomerase: HPTD01_1771.
(9) (R)-2,3-Dihydroxy-3-methylpentanoate <=> (S)-3-Methyl-2-oxopentanoic acid. (R)-2,3-Dihydroxy-3-methylpentanoate <=> (S)-3-Methyl-2-oxopentanoic acid + H2O (R05070, EC 4.2.1.9). Catalysed by dihydroxy-acid dehydratase: HPTD01_2283, HPTD01_2400.
(10) (S)-3-Methyl-2-oxopentanoic acid <=> L-Isoleucine. L-Isoleucine + 2-Oxoglutarate <=> (S)-3-Methyl-2-oxopentanoic acid + L-Glutamate (R02199, EC 2.6.1.42). Catalysed by branched-chain amino acid aminotransferase: HPTD01_472, HPTD01_566.

Reaction sequence 2
(1) 5-Phospho-alpha-D-ribose 1-diphosphate <=> 1-(5-Phospho-D-ribosyl)-ATP. 1-(5-Phospho-D-ribosyl)-ATP + Diphosphate <=> ATP + 5-Phospho-alpha-D-ribose 1-diphosphate (R01071, EC 2.4.2.17). Catalysed by ATP phosphoribosyltransferase: HPTD01_2640; ATP phosphoribosyltransferase regulatory subunit: HPTD01_2596.
(2) 1-(5-Phospho-D-ribosyl)-ATP <=> Phosphoribosyl-AMP. 1-(5-Phospho-D-ribosyl)-ATP + H2O <=> Phosphoribosyl-AMP + Diphosphate (R04035, EC 3.6.1.31). Catalysed by phosphoribosyl-ATP pyrophosphohydrolase: HPTD01_1854.
(3) Phosphoribosyl-AMP <=> 5-(5-Phospho-D-ribosylaminoformimino)-1-(5-phosphoribosyl)-imidazole-4-carboxamide. Phosphoribosyl-AMP + H2O <=> 5-(5-Phospho-D-ribosylaminoformimino)-1-(5-phosphoribosyl)-imidazole-4-carboxamide (R04037, EC 3.5.4.19). Catalysed by phosphoribosyl-AMP cyclohydrolase: HPTD01_3132.
(4) 5-(5-Phospho-D-ribosylaminoformimino)-1-(5-phosphoribosyl)-imidazole-4-carboxamide <=> N-(5'-Phospho-D-1'-ribulosylformimino)-5-amino-1-(5''-phospho-D-ribosyl)-4-imidazolecarboxamide (R04640, EC 5.3.1.16). Catalysed by phosphoribosylformimino-5-aminoimidazole carboxamide ribotide isomerase: HPTD01_1783.
(5) N-(5'-Phospho-D-1'-ribulosylformimino)-5-amino-1-(5''-phospho-D-ribosyl)-4-imidazolecarboxamide <=> D-erythro-1-(Imidazol-4-yl)glycerol 3-phosphate. N-(5'-Phospho-D-1'-ribulosylformimino)-5-amino-1-(5''-phospho-D-ribosyl)-4-imidazolecarboxamide + L-Glutamine <=> D-erythro-1-(Imidazol-4-yl)glycerol 3-phosphate + 1-(5'-Phosphoribosyl)-5-amino-4-imidazolecarboxamide + L-Glutamate (R04558, EC 4.3.2.10). Catalysed by imidazole glycerol-phosphate synthase subunit HisF: HPTD01_1782; imidazole glycerol-phosphate synthase subunit HisH: HPTD01_1784.
(6) D-erythro-1-(Imidazol-4-yl)glycerol 3-phosphate <=> 3-(Imidazol-4-yl)-2-oxopropyl phosphate. D-erythro-1-(Imidazol-4-yl)glycerol 3-phosphate <=> 3-(Imidazol-4-yl)-2-oxopropyl phosphate + H2O (R03457, EC 4.2.1.19). Catalysed by imidazoleglycerol-phosphate dehydratase: HPTD01_1785.
(7) 3-(Imidazol-4-yl)-2-oxopropyl phosphate <=> L-Histidinol phosphate. L-Histidinol phosphate + 2-Oxoglutarate <=> 3-(Imidazol-4-yl)-2-oxopropyl phosphate + L-Glutamate (R03243, EC 2.6.1.9). Catalysed by histidinol-phosphate aminotransferase: HPTD01_1774, HPTD01_471.
(8) L-Histidinol phosphate <=> L-Histidinol. L-Histidinol phosphate + H2O <=> L-Histidinol + Orthophosphate (R03013, EC 3.1.3.15). Catalysed by histidinol-phosphatase: HPTD01_1536, HPTD01_2417.
(9) L-Histidinol <=> L-Histidinal. L-Histidinol + NAD+ <=> L-Histidinal + NADH + H+ (R03012, EC 1.1.1.23). Catalysed by histidinol dehydrogenase: HPTD01_2641.
(10) L-Histidinal <=> L-Histidine. L-Histidinal + H2O + NAD+ <=> L-Histidine + NADH + H+ (R01163, EC 1.1.1.23). Catalysed by histidinol dehydrogenase: HPTD01_2641.

Reaction sequence 3
(1) L-Glutamate <=> L-Glutamyl-tRNA(Glu). tRNA(Glu) + L-Glutamate + ATP <=> L-Glutamyl-tRNA(Glu) + Diphosphate + AMP (R05578, EC 6.1.1.17). Catalysed by glutamyl-tRNA synthetase: HPTD01_96.
(2) L-Glutamyl-tRNA(Glu) <=> (S)-4-Amino-5-oxopentanoate. L-Glutamyl-tRNA(Glu) + NADPH + H+ <=> (S)-4-Amino-5-oxopentanoate + tRNA(Glu) + NADP+ (R04109, EC 1.2.1.70). Catalysed by glutamyl-tRNA reductase: HPTD01_3803.
(3) (S)-4-Amino-5-oxopentanoate <=> 5-Aminolevulinate. 5-Aminolevulinate <=> (S)-4-Amino-5-oxopentanoate (R02272, EC 5.4.3.8). Catalysed by glutamate-1-semialdehyde 2,1-aminomutase: HPTD01_1169.
(4) 5-Aminolevulinate <=> Porphobilinogen. 2 5-Aminolevulinate <=> Porphobilinogen + 2 H2O (R00036, EC 4.2.1.24). Catalysed by porphobilinogen synthase: HPTD01_1849.
(5) Porphobilinogen <=> Hydroxymethylbilane. 4 Porphobilinogen + H2O <=> Hydroxymethylbilane + 4 Ammonia (R00084, EC 2.5.1.61). Catalysed by hydroxymethylbilane synthase: HPTD01_1261.
(6) Hydroxymethylbilane <=> Uroporphyrinogen III. Hydroxymethylbilane <=> Uroporphyrinogen III + H2O (R03165, EC 4.2.1.75). Catalysed by uroporphyrinogen-III synthase: HPTD01_1260.
(7) Uroporphyrinogen III <=> Coproporphyrinogen III. Uroporphyrinogen III <=> Coproporphyrinogen III + 4 CO2 (R03197, EC 4.1.1.37). Catalysed by uroporphyrinogen decarboxylase: HPTD01_1330.
(8) Coproporphyrinogen III <=> Protoporphyrinogen IX. Coproporphyrinogen III + Oxygen <=> Protoporphyrinogen IX + 2 CO2 + 2 H2O (R03220, EC 1.3.3.3). Catalysed by coproporphyrinogen III oxidase: HPTD01_517. Alternatively: Coproporphyrinogen III + 2 S-Adenosyl-L-methionine <=> Protoporphyrinogen IX + 2 CO2 + 2 L-Methionine + 2 5'-Deoxyadenosine (R06895, EC 1.3.98.3). Catalysed by oxygen-independent coproporphyrinogen III oxidase: HPTD01_1929.
(9) Protoporphyrinogen IX => Protoporphyrin. Protoporphyrinogen IX + 3 Acceptor <=> Protoporphyrin + 3 Reduced acceptor (R12605, EC 1.3.99.-). Catalysed by protoporphyrinogen IX oxidase: HPTD01_1171, HPTD01_3631.
(10) Protoporphyrin <=> Heme. Protoporphyrin + Fe2+ <=> Heme + 2 H+ (R00310, EC 4.98.1.1). Catalysed by protoporphyrin/coproporphyrin ferrochelatase: HPTD01_2330.

Reaction sequence 4
(1) GTP <=> 2,5-Diamino-6-(5-phospho-D-ribosylamino)pyrimidin-4(3H)-one. GTP + 4 H2O <=> Formate + 2,5-Diamino-6-(5-phospho-D-ribosylamino)pyrimidin-4(3H)-one + 2 Orthophosphate (R00425, EC 3.5.4.25). Catalysed by GTP cyclohydrolase II: HPTD01_1331, HPTD01_172; 3,4-dihydroxy 2-butanone 4-phosphate synthase / GTP cyclohydrolase II: HPTD01_2392.
(2) 2,5-Diamino-6-(5-phospho-D-ribosylamino)pyrimidin-4(3H)-one <=> 5-Amino-6-(5'-phosphoribosylamino)uracil. 2,5-Diamino-6-(5-phospho-D-ribosylamino)pyrimidin-4(3H)-one + H2O <=> 5-Amino-6-(5'-phosphoribosylamino)uracil + Ammonia (R03459, EC 3.5.4.26). Catalysed by diaminohydroxyphosphoribosylaminopyrimidine deaminase / 5-amino-6-(5-phosphoribosylamino)uracil reductase: HPTD01_2391.
(3) 5-Amino-6-(5'-phosphoribosylamino)uracil <=> 5-Amino-6-(5'-phospho-D-ribitylamino)uracil. 5-Amino-6-(5'-phospho-D-ribitylamino)uracil + NADP+ <=> 5-Amino-6-(5'-phosphoribosylamino)uracil + NADPH + H+ (R03458, EC 1.1.1.193). Catalysed by diaminohydroxyphosphoribosylaminopyrimidine deaminase / 5-amino-6-(5-phosphoribosylamino)uracil reductase: HPTD01_2391.
(4) 5-Amino-6-(5'-phospho-D-ribitylamino)uracil <=> 5-Amino-6-(1-D-ribitylamino)uracil. 5-Amino-6-(5'-phospho-D-ribitylamino)uracil + H2O <=> 5-Amino-6-(1-D-ribitylamino)uracil + Orthophosphate (R07280, EC 3.1.3.104). Catalysed by FMN hydrolase / 5-amino-6-(5-phospho-D-ribitylamino)uracil phosphatase: HPTD01_1269.
(5) New starting compound: D-Ribulose 5-phosphate <=> L-3,4-Dihydroxybutan-2-one 4-phosphate. D-Ribulose 5-phosphate <=> L-3,4-Dihydroxybutan-2-one 4-phosphate + Formate (R07281, EC 4.1.99.12). Catalysed by 3,4-dihydroxy 2-butanone 4-phosphate synthase / GTP cyclohydrolase II: HPTD01_2392.
(6) 5-Amino-6-(1-D-ribitylamino)uracil + L-3,4-Dihydroxybutan-2-one 4-phosphate <=> 6,7-Dimethyl-8-(D-ribityl)lumazine. 5-Amino-6-(1-D-ribitylamino)uracil + L-3,4-Dihydroxybutan-2-one 4-phosphate <=> 6,7-Dimethyl-8-(D-ribityl)lumazine + 2 H2O + Orthophosphate (R04457, EC 2.5.1.78). Catalysed by 6,7-dimethyl-8-ribityllumazine synthase: HPTD01_1616, HPTD01_2393.
(7) 6,7-Dimethyl-8-(D-ribityl)lumazine <=> Riboflavin. 2 6,7-Dimethyl-8-(D-ribityl)lumazine <=> Riboflavin + 5-Amino-6-(1-D-ribitylamino)uracil (R00066, EC 2.5.1.9). Catalysed by riboflavin synthase: HPTD01_3324.
(8) Riboflavin <=> FMN. ATP + Riboflavin <=> ADP + FMN (R00549, EC 2.7.1.26). Catalysed by riboflavin kinase / FMN adenylyltransferase: HPTD01_1717.
(9) FMN <=> FAD. ATP + FMN <=> Diphosphate + FAD (R00161, EC 2.7.7.2). Catalysed by riboflavin kinase / FMN adenylyltransferase: HPTD01_1717.

Reaction sequence 5
(1) Chorismate <=> 4-Hydroxybenzoate. 4-Hydroxybenzoate + Pyruvate <=> Chorismate (R01302, EC 4.1.3.40). Catalysed by chorismate lyase: HPTD01_1227.
(2) 4-Hydroxybenzoate + all-trans-Polyprenyl diphosphate <=> 4-Hydroxy-3-polyprenylbenzoate. all-trans-Polyprenyl diphosphate + 4-Hydroxybenzoate <=> 4-Hydroxy-3-polyprenylbenzoate + Diphosphate (R05000, EC 2.5.1.39). Catalysed by 4-hydroxybenzoate polyprenyltransferase: HPTD01_1228.
(3) 4-Hydroxy-3-polyprenylbenzoate <=> 2-Polyprenylphenol. 2-Polyprenylphenol + CO2 <=> 4-Hydroxy-3-polyprenylbenzoate (R04985, EC 4.1.1.98). Catalysed by 4-hydroxy-3-polyprenylbenzoate decarboxylase: HPTD01_615; flavin prenyltransferase: HPTD01_3437.
(4) 2-Polyprenylphenol <=> 2-Polyprenyl-6-hydroxyphenol. 2-Polyprenylphenol + NADPH + H+ + Oxygen <=> 2-Polyprenyl-6-hydroxyphenol + NADP+ + H2O (R08768, EC 1.14.13.240). Catalysed by 2-polyprenylphenol 6-hydroxylase: HPTD01_1126.
(5) 2-Polyprenyl-6-hydroxyphenol <=> 2-Polyprenyl-6-methoxyphenol. 2-Polyprenyl-6-hydroxyphenol + S-Adenosyl-L-methionine <=> 2-Polyprenyl-6-methoxyphenol + S-Adenosyl-L-homocysteine (R08769, EC 2.1.1.222). Catalysed by 2-polyprenyl-6-hydroxyphenyl methylase / 3-demethylubiquinone-9 3-methyltransferase: HPTD01_3110.
(6) 2-Polyprenyl-6-methoxyphenol <=> 2-Methoxy-6-all-trans-polyprenyl-1,4-benzoquinol. 2-Polyprenyl-6-methoxyphenol + Oxygen <=> 2-Methoxy-6-all-trans-polyprenyl-1,4-benzoquinol + H2O (R12658, EC 1.14.13.-). Catalysed by 2-octaprenyl-6-methoxyphenol hydroxylase: HPTD01_1127.
(7) 2-Methoxy-6-all-trans-polyprenyl-1,4-benzoquinol <=> 5-Methoxy-2-methyl-3-(all-trans-polyprenyl)benzene-1,4-diol. S-Adenosyl-L-methionine + 2-Methoxy-6-all-trans-polyprenyl-1,4-benzoquinol <=> S-Adenosyl-L-homocysteine + 5-Methoxy-2-methyl-3-(all-trans-polyprenyl)benzene-1,4-diol (R09737, EC 2.1.1.201). Catalysed by demethylmenaquinone methyltransferase / 2-methoxy-6-polyprenyl-1,4-benzoquinol methylase: HPTD01_1857.
(8) 5-Methoxy-2-methyl-3-(all-trans-polyprenyl)benzene-1,4-diol <=> 3-Demethylubiquinol. 5-Methoxy-2-methyl-3-(all-trans-polyprenyl)benzene-1,4-diol + Reduced acceptor + Oxygen <=> 3-Demethylubiquinol + Acceptor + H2O (R12067, EC 1.14.99.60). Catalysed by 3-demethoxyubiquinol 3-hydroxylase: HPTD01_449.
(9) 3-Demethylubiquinol <=> Ubiquinol. S-Adenosyl-L-methionine + 3-Demethylubiquinol <=> S-Adenosyl-L-homocysteine + Ubiquinol (R12657, EC 2.1.1.64). Catalysed by 2-polyprenyl-6-hydroxyphenyl methylase / 3-demethylubiquinone-9 3-methyltransferase: HPTD01_3110.

Reaction sequence 6
(1) Phosphoenolpyruvate + D-Erythrose 4-phosphate <=> 2-Dehydro-3-deoxy-D-arabino-heptonate 7-phosphate. Phosphoenolpyruvate + D-Erythrose 4-phosphate + H2O <=> 2-Dehydro-3-deoxy-D-arabino-heptonate 7-phosphate + Orthophosphate (R01826, EC 2.5.1.54). Catalysed by 3-deoxy-7-phosphoheptulonate synthase: HPTD01_2733, HPTD01_610.
(2) 2-Dehydro-3-deoxy-D-arabino-heptonate 7-phosphate <=> 3-Dehydroquinate. 2-Dehydro-3-deoxy-D-arabino-heptonate 7-phosphate <=> 3-Dehydroquinate + Orthophosphate (R03083, EC 4.2.3.4). Catalysed by 3-dehydroquinate synthase: HPTD01_428.
(3) 3-Dehydroquinate <=> 3-Dehydroshikimate. 3-Dehydroquinate <=> 3-Dehydroshikimate + H2O (R03084, EC 4.2.1.10). Catalysed by 3-dehydroquinate dehydratase II: HPTD01_1248.
(4) 3-Dehydroshikimate <=> Shikimate. Shikimate + NADP+ <=> 3-Dehydroshikimate + NADPH + H+ (R02413, EC 1.1.1.25). Catalysed by shikimate dehydrogenase: HPTD01_516.
(5) Shikimate <=> Shikimate 3-phosphate. ATP + Shikimate <=> ADP + Shikimate 3-phosphate (R02412, EC 2.7.1.71). Catalysed by shikimate kinase: HPTD01_429.
(6) Shikimate 3-phosphate <=> 5-O-(1-Carboxyvinyl)-3-phosphoshikimate. Phosphoenolpyruvate + Shikimate 3-phosphate <=> Orthophosphate + 5-O-(1-Carboxyvinyl)-3-phosphoshikimate (R03460, EC 2.5.1.19). Catalysed by cyclohexadieny/prephenate dehydrogenase / 3-phosphoshikimate 1-carboxyvinyltransferase: HPTD01_2973.
(7) 5-O-(1-Carboxyvinyl)-3-phosphoshikimate <=> Chorismate. 5-O-(1-Carboxyvinyl)-3-phosphoshikimate <=> Chorismate + Orthophosphate (R01714, EC 4.2.3.5). Catalysed by chorismate synthase: HPTD01_3824.

Reaction sequence 7
(1) Chorismate <=> Anthranilate. Chorismate + Ammonia <=> Anthranilate + Pyruvate + H2O (R00985, EC 4.1.3.27). Catalysed by anthranilate synthase component I: HPTD01_2756; anthranilate synthase component II: HPTD01_2755, HPTD01_3765. Alternatively: Chorismate + L-Glutamine <=> Anthranilate + Pyruvate + L-Glutamate (R00986, EC 4.1.3.27). Catalysed by anthranilate synthase component I: HPTD01_2756; anthranilate synthase component II: HPTD01_2755, HPTD01_3765.
(2) Anthranilate <=> N-(5-Phospho-D-ribosyl)anthranilate. N-(5-Phospho-D-ribosyl)anthranilate + Diphosphate <=> Anthranilate + 5-Phospho-alpha-D-ribose 1-diphosphate (R01073, EC 2.4.2.18). Catalysed by anthranilate phosphoribosyltransferase: HPTD01_3764.
(3) N-(5-Phospho-D-ribosyl)anthranilate <=> 1-(2-Carboxyphenylamino)-1-deoxy-D-ribulose 5-phosphate (R03509, EC 5.3.1.24). Catalysed by phosphoribosylanthranilate isomerase: HPTD01_3355.
(4) 1-(2-Carboxyphenylamino)-1-deoxy-D-ribulose 5-phosphate <=> Indoleglycerol phosphate. 1-(2-Carboxyphenylamino)-1-deoxy-D-ribulose 5-phosphate <=> Indoleglycerol phosphate + CO2 + H2O (R03508, EC 4.1.1.48). Catalysed by indole-3-glycerol phosphate synthase: HPTD01_3763.
(5) Indoleglycerol phosphate <=> L-Tryptophan. L-Serine + Indoleglycerol phosphate <=> L-Tryptophan + D-Glyceraldehyde 3-phosphate + H2O (R02722, EC 4.2.1.20). Catalysed by tryptophan synthase alpha chain: HPTD01_2255, HPTD01_3353; tryptophan synthase beta chain: HPTD01_2254, HPTD01_3354.

Reaction sequence 8
(1) Acetyl-CoA + Oxaloacetate <=> Citrate. Citrate + CoA <=> Acetyl-CoA + H2O + Oxaloacetate (R00351, EC 2.3.3.1, 2.3.3.5). Catalysed by citrate synthase: HPTD01_94; 2-methylcitrate synthase: HPTD01_3742.
(2) Citrate <=> cis-Aconitate. Citrate <=> cis-Aconitate + H2O (R01325, EC 4.2.1.3). Catalysed by aconitate hydratase 2 / 2-methylisocitrate dehydratase: HPTD01_3302; aconitate hydratase A / 2-methylisocitrate dehydratase: HPTD01_1756.
(3) cis-Aconitate <=> Isocitrate. Isocitrate <=> cis-Aconitate + H2O (R01900, EC 4.2.1.3). Catalysed by aconitate hydratase 2 / 2-methylisocitrate dehydratase: HPTD01_3302; aconitate hydratase A / 2-methylisocitrate dehydratase: HPTD01_1756.
(4) Isocitrate <=> Glyoxylate. Isocitrate <=> Succinate + Glyoxylate (R00479, EC 4.1.3.1). Catalysed by isocitrate/methylisocitrate lyase: HPTD01_48.
(5) Acetyl-CoA + Glyoxylate <=> (S)-Malate. (S)-Malate + CoA <=> Acetyl-CoA + H2O + Glyoxylate (R00472, EC 2.3.3.9). Catalysed by malate synthase: HPTD01_1301.
(6) (S)-Malate <=> Oxaloacetate. (S)-Malate + NAD+ <=> Oxaloacetate + NADH + H+ (R00342, EC 1.1.1.37). Catalysed by malate dehydrogenase: HPTD01_2415.

Reaction sequence 9
(1) L-Aspartate <=> 4-Phospho-L-aspartate. ATP + L-Aspartate <=> ADP + 4-Phospho-L-aspartate (R00480, EC 2.7.2.4). Catalysed by aspartate kinase: HPTD01_415.
(2) 4-Phospho-L-aspartate <=> L-Aspartate 4-semialdehyde. L-Aspartate 4-semialdehyde + Orthophosphate + NADP+ <=> 4-Phospho-L-aspartate + NADPH + H+ (R02291, EC 1.2.1.11). Catalysed by aspartate-semialdehyde dehydrogenase: HPTD01_3358.
(3) L-Aspartate 4-semialdehyde <=> L-Homoserine. L-Homoserine + NAD+ <=> L-Aspartate 4-semialdehyde + NADH + H+ (R01773, EC 1.1.1.3). Catalysed by homoserine dehydrogenase: HPTD01_690. Alternatively: L-Homoserine + NADP+ <=> L-Aspartate 4-semialdehyde + NADPH + H+ (R01775, EC 1.1.1.3). Catalysed by homoserine dehydrogenase: HPTD01_690.
(4) L-Homoserine <=> O-Phospho-L-homoserine. ATP + L-Homoserine <=> ADP + O-Phospho-L-homoserine (R01771, EC 2.7.1.39). Catalysed by homoserine kinase type II: HPTD01_1800.
(5) O-Phospho-L-homoserine <=> L-Threonine. O-Phospho-L-homoserine + H2O <=> L-Threonine + Orthophosphate (R01466, EC 4.2.3.1). Catalysed by threonine synthase: HPTD01_689.

Reaction sequence 10
(1) L-Valine <=> 3-Methyl-2-oxobutanoic acid. Reaction R01214 (HPTD01_472, HPTD01_566), as in step 5 of reaction sequence 1.
(2) 3-Methyl-2-oxobutanoic acid <=> 2-Dehydropantoate. 5,10-Methylenetetrahydrofolate + 3-Methyl-2-oxobutanoic acid + H2O <=> Tetrahydrofolate + 2-Dehydropantoate (R01226, EC 2.1.2.11). Catalysed by 3-methyl-2-oxobutanoate hydroxymethyltransferase: HPTD01_789.
(3) 2-Dehydropantoate <=> (R)-Pantoate. (R)-Pantoate + NADP+ <=> 2-Dehydropantoate + NADPH + H+ (R02472, EC 1.1.1.169). Catalysed by 2-dehydropantoate 2-reductase: HPTD01_2779.
(4) New starting compound: L-Aspartate <=> beta-Alanine. L-Aspartate <=> beta-Alanine + CO2 (R00489, EC 4.1.1.11, 4.1.1.15). Catalysed by aspartate 1-decarboxylase: HPTD01_791; glutamate decarboxylase: HPTD01_1255.
(5) (R)-Pantoate + beta-Alanine <=> Pantothenate. ATP + (R)-Pantoate + beta-Alanine <=> AMP + Diphosphate + Pantothenate (R02473, EC 6.3.2.1). Catalysed by pantoate--beta-alanine ligase: HPTD01_790.

Reaction sequence 11
(1) 3-Methyl-2-oxobutanoic acid + Acetyl-CoA <=> alpha-Isopropylmalate. alpha-Isopropylmalate + CoA <=> Acetyl-CoA + 3-Methyl-2-oxobutanoic acid + H2O (R01213, EC 2.3.3.13). Catalysed by 2-isopropylmalate synthase: HPTD01_2035, HPTD01_2578.
(2) alpha-Isopropylmalate <=> (2R,3S)-3-Isopropylmalate. alpha-Isopropylmalate <=> 2-Isopropylmaleate + H2O (R03968, EC 4.2.1.33). Catalysed by 3-isopropylmalate/(R)-2-methylmalate dehydratase large subunit: HPTD01_3361; 3-isopropylmalate/(R)-2-methylmalate dehydratase small subunit: HPTD01_3360. Then: (2R,3S)-3-Isopropylmalate <=> 2-Isopropylmaleate + H2O (R04001, EC 4.2.1.33). Catalysed by 3-isopropylmalate/(R)-2-methylmalate dehydratase large subunit: HPTD01_3361; 3-isopropylmalate/(R)-2-methylmalate dehydratase small subunit: HPTD01_3360.
(3) (2R,3S)-3-Isopropylmalate => 4-Methyl-2-oxopentanoate. (2R,3S)-3-Isopropylmalate + NAD+ <=> (2S)-2-Isopropyl-3-oxosuccinate + NADH + H+ (R04426, EC 1.1.1.85). Catalysed by 3-isopropylmalate dehydrogenase: HPTD01_3359. Then: 4-Methyl-2-oxopentanoate + CO2 <=> (2S)-2-Isopropyl-3-oxosuccinate (R01652). Non-enzymatic.

Reaction sequence 12
(1) D-Glucose 1-phosphate <=> dTDP-glucose. dTTP + D-Glucose 1-phosphate <=> Diphosphate + dTDP-glucose (R02328, EC 2.7.7.24). Catalysed by glucose-1-phosphate thymidylyltransferase: HPTD01_2450.
(2) dTDP-glucose <=> dTDP-4-oxo-6-deoxy-D-glucose. dTDP-glucose <=> dTDP-4-oxo-6-deoxy-D-glucose + H2O (R06513, EC 4.2.1.46). Catalysed by dTDP-glucose 4,6-dehydratase: HPTD01_2448.
(3) dTDP-4-oxo-6-deoxy-D-glucose <=> dTDP-4-dehydro-beta-L-rhamnose (R06514, EC 5.1.3.13). Catalysed by dTDP-4-dehydrorhamnose 3,5-epimerase: HPTD01_1706, HPTD01_2451.
(4) dTDP-4-dehydro-beta-L-rhamnose <=> dTDP-L-rhamnose. dTDP-L-rhamnose + NADP+ <=> dTDP-4-dehydro-beta-L-rhamnose + NADPH + H+ (R02777, EC 1.1.1.133). Catalysed by dTDP-4-dehydrorhamnose reductase: HPTD01_1014, HPTD01_2449.

Reaction sequence 13 (genes listed for only part of it)
(1) D-Glyceraldehyde 3-phosphate + Pyruvate <=> 1-Deoxy-D-xylulose 5-phosphate. Pyruvate + D-Glyceraldehyde 3-phosphate <=> 1-Deoxy-D-xylulose 5-phosphate + CO2 (R05636, EC 2.2.1.7). Catalysed by 1-deoxy-D-xylulose-5-phosphate synthase: HPTD01_1335.
(2) 1-Deoxy-D-xylulose 5-phosphate <=> 2-C-Methyl-D-erythritol 4-phosphate. 2-C-Methyl-D-erythritol 4-phosphate + NADP+ <=> 1-Deoxy-D-xylulose 5-phosphate + NADPH + H+ (R05688, EC 1.1.1.267). Catalysed by 1-deoxy-D-xylulose-5-phosphate reductoisomerase: HPTD01_630.
(3) 2-C-Methyl-D-erythritol 4-phosphate <=> 4-(Cytidine 5'-diphospho)-2-C-methyl-D-erythritol. 2-C-Methyl-D-erythritol 4-phosphate + CTP <=> 4-(Cytidine 5'-diphospho)-2-C-methyl-D-erythritol + Diphosphate (R05633, EC 2.7.7.60). Catalysed by 2-C-methyl-D-erythritol 4-phosphate cytidylyltransferase: HPTD01_2044.
(4) 4-(Cytidine 5'-diphospho)-2-C-methyl-D-erythritol <=> 2-Phospho-4-(cytidine 5'-diphospho)-2-C-methyl-D-erythritol. 4-(Cytidine 5'-diphospho)-2-C-methyl-D-erythritol + ATP <=> 2-Phospho-4-(cytidine 5'-diphospho)-2-C-methyl-D-erythritol + ADP (R05634, EC 2.7.1.148). Catalysed by 4-diphosphocytidyl-2-C-methyl-D-erythritol kinase: HPTD01_3806.
(5) 2-Phospho-4-(cytidine 5'-diphospho)-2-C-methyl-D-erythritol <=> 2-C-Methyl-D-erythritol 2,4-cyclodiphosphate. 2-Phospho-4-(cytidine 5'-diphospho)-2-C-methyl-D-erythritol <=> 2-C-Methyl-D-erythritol 2,4-cyclodiphosphate + CMP (R05637, EC 4.6.1.12). Catalysed by 2-C-methyl-D-erythritol 2,4-cyclodiphosphate synthase: HPTD01_2045.
(6) 2-C-Methyl-D-erythritol 2,4-cyclodiphosphate <=> 1-Hydroxy-2-methyl-2-butenyl 4-diphosphate. 2-C-Methyl-D-erythritol 2,4-cyclodiphosphate + 2 Reduced ferredoxin <=> 1-Hydroxy-2-methyl-2-butenyl 4-diphosphate + H2O + 2 Oxidized ferredoxin (R08689, EC 1.17.7.1). Catalysed by (E)-4-hydroxy-3-methylbut-2-enyl-diphosphate synthase: HPTD01_497. Alternatively: 1-Hydroxy-2-methyl-2-butenyl 4-diphosphate + H2O + Oxidized flavodoxin <=> 2-C-Methyl-D-erythritol 2,4-cyclodiphosphate + Reduced flavodoxin (R10859, EC 1.17.7.3). Catalysed by (E)-4-hydroxy-3-methylbut-2-enyl-diphosphate synthase: HPTD01_497.
(7) 1-Hydroxy-2-methyl-2-butenyl 4-diphosphate <=> Isopentenyl diphosphate. 1-Hydroxy-2-methyl-2-butenyl 4-diphosphate + 2 Reduced ferredoxin + 2 H+ <=> Isopentenyl diphosphate + 2 Oxidized ferredoxin + H2O (R05884, EC 1.17.7.4). Catalysed by 4-hydroxy-3-methylbut-2-en-1-yl diphosphate reductase: HPTD01_1721.
(8) Isopentenyl diphosphate <=> Dimethylallyl diphosphate. Reaction R01123. No gene is listed for this step.

Reaction sequence 14
(1) L-Aspartate <=> 4-Phospho-L-aspartate. Reaction R00480 (HPTD01_415), as in step 1 of reaction sequence 9.
(2) 4-Phospho-L-aspartate <=> L-Aspartate 4-semialdehyde. Reaction R02291 (HPTD01_3358), as in step 2 of reaction sequence 9.

Name of this pathway: Biosynthesis of secondary metabolites - Halomonas sp. TD01
KEGG pathway hbp01110
Class: Pathway map
